Path2Models BMID000000140546: Butanoate metabolism
Organism: Desulfobacca acetoxidans (strain ATCC 700848 / DSM 11109 / ASRB2)
17 reactions and 25 genes.
The model assigns no subsystems; reactions are grouped by the KEGG pathway of their KEGG reaction, so a group may be only a fragment of its pathway. Arrows are two-way because the pipeline did not curate directions.

- 2 H(+) + NADH(2-) + succinate(2-) <=> 4-oxobutanoate + H2O + NAD(+) in the intracellular. Succinate-semialdehyde:NAD+ oxidoreductase (EC 1.2.1.16, 1.2.1.24), encoded by Desac_2500. KEGG R00713.
- H(+) + NADH(2-) + acetoacetyl-CoA(4-) <=> (S)-3-hydroxybutanoyl-CoA(4-) + NAD(+) in the intracellular. (S)-3-Hydroxybutanoyl-CoA:NAD+ oxidoreductase (EC 1.1.1.157, 1.1.1.211, 1.1.1.35), encoded by Desac_1952. KEGG R01975.
- H(+) + acetoacetyl-CoA(4-) + NADPH <=> (S)-3-hydroxybutanoyl-CoA(4-) + NADP(+) in the intracellular. (S)-3-Hydroxybutanoyl-CoA:NADP+ oxidoreductase (EC 1.1.1.157, 1.1.1.35), encoded by Desac_1952. KEGG R01976.
- H2O + crotonoyl-CoA(4-) <=> (S)-3-hydroxybutanoyl-CoA(4-) in the intracellular. (S)-3-Hydroxybutanoyl-CoA hydro-lyase (EC 4.2.1.-, 4.2.1.116, 4.2.1.17, 4.2.1.55), encoded by MetaCyc_GHK9_1613_MONOMER or MetaCyc_GHK9_2902_MONOMER. KEGG R03026.
- 2 H(+) + succinate(2-) + NADPH <=> 4-oxobutanoate + H2O + NADP(+) in the intracellular. Succinate-semialdehyde:NADP+ oxidoreductase (EC 1.2.1.16, 1.2.1.79), encoded by Desac_2500. KEGG R00714.
- H(+) + butanal + NADPH <=> butan-1-ol + NADP(+) in the intracellular. R03545 (EC 1.1.1.-), no gene assigned. KEGG R03545.
- H(+) + NADH(2-) + butanal <=> butan-1-ol + NAD(+) in the intracellular. R03544 (EC 1.1.1.-), no gene assigned. KEGG R03544.
- H(+) + butanoyl-CoA + NADPH <=> butanal + CoA + NADP(+) in the intracellular. butanal:NADP+ oxidoreductase (CoA-acylating) (EC 1.2.1.10, 1.2.1.57), no gene assigned. KEGG R01173.
- succinate(2-) + Ubiquinone <=> Ubiquinol + fumarate(2-) in the intracellular. Succinate:ubiquinone oxidoreductase (EC 1.3.5.1), encoded by Desac_0859 or Desac_0860 or Desac_0861. KEGG R02164.
- H2O + crotonoyl-CoA(4-) <=> (R)-3-hydroxybutanoyl-CoA(4-) in the intracellular. (3R)-3-Hydroxybutanoyl-CoA hydro-lyase (EC 1.1.1.36, 4.2.1.55), no gene assigned. KEGG R03027.
- ATP + butyrate <=> butanoyl phosphate(2-) + ADP in the intracellular. ATP:butanoate 1-phosphotransferase (EC 2.7.2.7), no gene assigned. KEGG R01688.
- CoA + butanoyl phosphate(2-) <=> butanoyl-CoA + phosphate in the intracellular. butanoyl-CoA:phosphate butanoyltransferase (EC 2.3.1.19), no gene assigned. KEGG R01174.
- acetyl-CoA(4-) + butyrate <=> butanoyl-CoA + acetate in the intracellular. Butanoyl-CoA:acetate CoA-transferase (EC 2.8.3.8), encoded by MetaCyc_GHK9_2484_MONOMER. KEGG R01179.
- 4 H(+) + H2O + trans-glutaconyl-CoA <=> 3 H(+) + 2-Hydroxyglutaryl-CoA in the intracellular. R03937 (EC 4.2.1.-), encoded by MetaCyc_GHK9_1409_MONOMER. KEGG R03937.
- H(+) + CO(2) + reduced ferredoxin + acetyl-CoA(4-) <=> CoA + oxidized ferredoxin + pyruvate in the intracellular. pyruvate:ferredoxin 2-oxidoreductase (CoA-acetylating) (EC 1.2.7.-, 1.2.7.1), encoded by Desac_1353 or Desac_1354 or Desac_1355 or Desac_1356 or Desac_0252 or Desac_0253 or Desac_2889 or Desac_0544 or MetaCyc_GHK9_1377_MONOMER or MetaCyc_GHK9_1375_MONOMER or MetaCyc_GHK9_1376_MONOMER or MetaCyc_GHK9_1378_MONOMER. KEGG R01196.
- H(+) + 2 pyruvate <=> CO(2) + 2-acetyllactate in the intracellular. pyruvate:pyruvate acetaldehydetransferase (decarboxylating) (EC 2.2.1.6, 4.1.3.18), encoded by Desac_2531 or Desac_2532 or MetaCyc_GHK9_2573_MONOMER or MetaCyc_GHK9_2574_MONOMER. KEGG R00006, R00226.
- CoA + pyruvate <=> acetyl-CoA(4-) + formate in the intracellular. Acetyl-CoA:formate C-acetyltransferase (EC 1.97.1.4, 2.3.1.54), encoded by Desac_0252 or Desac_0253 or Desac_1353 or Desac_1354 or Desac_1355 or Desac_1356 or Desac_2889. KEGG R00212.

Genes: Desac_1353, Desac_1354, Desac_1355, Desac_1356, Desac_0252, Desac_0253, Desac_2889, Desac_0544, MetaCyc_GHK9_1377_MONOMER, MetaCyc_GHK9_1375_MONOMER, MetaCyc_GHK9_1376_MONOMER, MetaCyc_GHK9_1378_MONOMER, Desac_2500, Desac_2531, Desac_2532, MetaCyc_GHK9_2573_MONOMER, MetaCyc_GHK9_2574_MONOMER, Desac_1952, Desac_0859, Desac_0860, Desac_0861, MetaCyc_GHK9_1613_MONOMER, MetaCyc_GHK9_2902_MONOMER, MetaCyc_GHK9_2484_MONOMER, MetaCyc_GHK9_1409_MONOMER